378_genome (pavan-kumar-s/community_modelling): folate polyglutamylation
Organism: an organism or community that the file does not name
5 reactions and 2 genes.

- ATP + L-Glutamate + Dihydropteroate => H+ + ADP + Phosphate + Dihydrofolate in the cytosol. 7,8-dihydropteroate:L-glutamate ligase (ADP-forming) (EC 6.3.2.12), no gene assigned. MetaNetX MNXR97403.
- ATP + Formate + Tetrahydrofolate => ADP + Phosphate + 10-Formyltetrahydrofolate in the cytosol. Formate:tetrahydrofolate ligase (ADP-forming) (EC 6.3.4.3), encoded by NODE_1_769404_767767. KEGG R00943; MetaNetX MNXR99672.
- ATP + L-Glutamate + 10-Formyltetrahydrofolate => H+ + ADP + Phosphate + 10-Formyl-THF-L-glutamate in the cytosol. 10-Formyltetrahydrofolate:L-glutamate ligase (ADP-forming) (EC 6.3.2.12), no gene assigned. MetaNetX MNXR107108.
- H2O + Glycine + 5-10-Methylenetetrahydrofolate <=> L-Serine + Tetrahydrofolate in the cytosol. 5,10-Methylenetetrahydrofolate:glycine hydroxymethyltransferase (EC 2.1.2.1), encoded by NODE_1_1067821_1069092. KEGG R00945; MetaNetX MNXR100142.
- L-Serine + H4MPT => H2O + Glycine + 5,10-Methylenetetrahydromethanopterin in the cytosol. 5,10-methylenetetrahydromethanopterin:glycine hydroxymethyltransferase (EC 2.1.2.1), encoded by NODE_1_1067821_1069092. Closed in the default model.

Genes: NODE_1_769404_767767, NODE_1_1067821_1069092